Achromobacter xylosoxidans GCF_003031105.1 (cristalzucsd/Achromobacter_xylosoxidans): Alternate Carbon Metabolism
Organism: Achromobacter xylosoxidans
169 reactions and 151 genes.
The model file names no subsystems; reactions are grouped by the subsystem or pathway that their identifiers have in BiGG, VMH, KEGG or MetaCyc, so a group may be only a fragment of its pathway.

1. Phosphopentomutase, EC 5.4.2.7, 5.4.2.2
   Alpha-D-Ribose 1-phosphate <-> Alpha-D-Ribose 5-phosphate  (cytoplasm)
   Genes: I6I48_RS27375 [WP_006387748.1] or G_WP_054442659__46__1 [WP_054442659.1]

2. Ribose 5-phosphate phosphatase
   Alpha-D-Ribose 5-phosphate + H2O -> D-Ribose + Phosphate  (cytoplasm)
   Genes: G_WP_049055101__46__1 [WP_049055101.1]

3. Ribokinase, EC 2.7.1.15
   D-Ribose + ATP -> Alpha-D-Ribose 5-phosphate + H+ + ADP  (cytoplasm)
   Genes: I6I48_RS09095 [WP_006388885.1]

4. Arabinose-5-phosphate isomerase, EC 5.3.1.13
   D-Ribulose 5-phosphate <-> D-Arabinose 5-phosphate  (cytoplasm)
   Genes: I6I48_RS02585 [WP_006389888.1]

5. Aldehyde dehydrogenase (acetaldehyde, NADP), EC 1.2.1.4, 1.2.1.-, 1.2.1.5
   NADP+ + H2O + Acetaldehyde -> Acetate + 2 H+ + NADPH  (cytoplasm)
   Genes: G_WP_006386777__46__1 [WP_006386777.1] or G_WP_054505253__46__1 [WP_054505253.1] or G_WP_107315452__46__1 [WP_107315452.1] or G_WP_024070791__46__1 [WP_024070791.1]

6. L-rhamnose isomerase, EC 5.3.1.14
   L-Rhamnose <-> L-Rhamnulose  (cytoplasm)

7. Rhamnulokinase, EC 2.7.1.5
   ATP + L-Rhamnulose -> H+ + ADP + L-Rhamnulose 1-phosphate  (cytoplasm)

8. Rhamnulose-1-phosphate aldolase, EC 4.1.2.19
   L-Rhamnulose 1-phosphate <-> Dihydroxyacetone phosphate + L-Lactaldehyde  (cytoplasm)
   Genes: G_WP_053501291__46__1 [WP_053501291.1]

9. Tagatose-bisphosphate aldolase, EC 4.1.2.40
   D-Tagatose 1,6-biphosphate <-> Dihydroxyacetone phosphate + Glyceraldehyde 3-phosphate  (cytoplasm)
   Genes: fba [WP_006385558.1]

10. Glycerol-3-phosphate dehydrogenase (NADP), EC 1.1.1.94
   Glycerol 3-phosphate + NADP+ <-> Dihydroxyacetone phosphate + H+ + NADPH  (cytoplasm)
   Genes: I6I48_RS02360 [WP_047992067.1]

11. Alkaline phosphatase, EC 3.1.3.2, 3.1.3.1
   Dihydroxyacetone phosphate + H2O -> Phosphate + Dihydroxyacetone  (cytoplasm)
   Genes: G_WP_107316416__46__1 [WP_107316416.1]

12. Dihydroxyacetone phosphotransferase, EC 2.7.1.121
   Phosphoenolpyruvate + Dihydroxyacetone -> Dihydroxyacetone phosphate + Pyruvate  (cytoplasm)
   Genes: G_WP_045953099__46__1 [WP_045953099.1]

13. L-fuculose 1-phosphate aldolase, EC 4.1.2.17
   L-Fuculose 1-phosphate <-> Dihydroxyacetone phosphate + L-Lactaldehyde  (cytoplasm)
   Genes: otnC [WP_024070621.1]

14. Lacaldehyde reductase (S-propane-1,2-diol forming), EC 1.1.1.77
   H+ + L-Lactaldehyde + NADH <-> NAD+ + (S)-Propane-1,2-diol  (cytoplasm)
   Genes: G_WP_024070791__46__1 [WP_024070791.1]

15. Lactaldehyde dehydrogenase, EC 1.2.1.22
   NAD+ + L-Lactaldehyde + H2O -> 2 H+ + L-Lactate + NADH  (cytoplasm)
   Genes: G_WP_070541158__46__1 [WP_070541158.1] or G_WP_006384406__46__1 [WP_006384406.1] or G_WP_006384406__46__1 [WP_006384406.1] or G_WP_006384406__46__1 [WP_006384406.1] or G_WP_107315986__46__1 [WP_107315986.1] or G_WP_107316468__46__1 [WP_107316468.1] or G_WP_020926201__46__1 [WP_020926201.1] or G_WP_107316842__46__1 [WP_107316842.1]

16. Lacaldehyde reductase (S-propane-1,2-diol forming)
   H+ + L-Lactaldehyde + NADPH -> NADP+ + (S)-Propane-1,2-diol  (cytoplasm)
   Genes: adhP [WP_006385522.1] or G_WP_054484408__46__1 [WP_054484408.1]

17. 2-keto-3-deoxy-L-rhamnonate aldolase
   2-dehydro-3-deoxy-L-rhamnonate <-> L-Lactaldehyde + Pyruvate  (cytoplasm)
   Genes: G_WP_006384294__46__1 [WP_006384294.1]

18. Methylisocitrate lyase, EC 4.1.3.30
   Methylisocitrate <-> Succinate + Pyruvate  (cytoplasm)
   Genes: prpB [WP_006389359.1] or prpB [WP_006389359.1]

19. 2-dehydro-3-deoxy-D-arabinonate Aldolase
   2-dehydro-3-deoxy-D-arabinonate <-> Pyruvate + Glycolaldehyde  (cytoplasm)
   Genes: dapA [WP_006386498.1]

20. 2-dehydro-3-deoxy-6-phosphogalactonate aldolase, EC 4.1.2.21, 4.1.2.55
   2-Dehydro-3-deoxy-D-galactonate 6-phosphate <-> Glyceraldehyde 3-phosphate + Pyruvate  (cytoplasm)
   Genes: G_WP_107316072__46__1 [WP_107316072.1]

21. Glyceraldehyde-3-phosphate phosphatase
   Glyceraldehyde 3-phosphate + H2O -> D-Glyceraldehyde + Phosphate  (cytoplasm)
   Genes: G_WP_049055101__46__1 [WP_049055101.1]

22. Alcohol dehydrogenase (glycerol), EC 1.1.1.72, 1.1.1.21
   D-Glyceraldehyde + H+ + NADH <-> NAD+ + Glycerol  (cytoplasm)
   Genes: adhP [WP_006385522.1]

23. Glycerol kinase, EC 2.7.1.30
   ATP + Glycerol -> H+ + Glycerol 3-phosphate + ADP  (cytoplasm)
   Genes: G_WP_006386932__46__1 [WP_006386932.1] or G_WP_370445589__46__1 [WP_370445589.1]

24. Glycerol-3-phosphatase, EC 3.1.3.2, 3.1.3.21
   Glycerol 3-phosphate + H2O -> Phosphate + Glycerol  (cytoplasm)
   Genes: G_WP_107316416__46__1 [WP_107316416.1]

25. Glycerol dehydrogenase, EC 1.1.1.6
   NAD+ + Glycerol -> H+ + Dihydroxyacetone + NADH  (cytoplasm)
   Genes: G_WP_049073028__46__1 [WP_049073028.1]

26. Propanoyl-CoA: succinate CoA-transferase, EC 2.8.3.1
   Propanoyl-CoA + Succinate -> Propionate (n-C3:0) + Succinyl-CoA  (cytoplasm)
   Genes: G_WP_054484958__46__1 [WP_054484958.1]

27. Acetate-CoA ligase (ADP-forming), EC 6.2.1.13
   ATP + Propionate (n-C3:0) + CoA -> ADP + Phosphate + Propanoyl-CoA  (cytoplasm)
   Genes: acs [WP_053501352.1] or G_WP_107315960__46__1 [WP_107315960.1]

28. Phosphate acetyltransferase, EC 2.3.1.8, 2.3.1.222
   Phosphate + Propanoyl-CoA -> Propanoyl phosphate + CoA  (cytoplasm)
   Genes: G_WP_107315540__46__1 [WP_107315540.1] or I6I48_RS30180 [WP_024070154.1]

29. Propionate kinase, EC 2.7.2.15
   Propanoyl phosphate + ADP <-> ATP + Propionate (n-C3:0)  (cytoplasm)
   Genes: G_WP_054484982__46__1 [WP_054484982.1]

30. 2-methylcitrate synthase, EC 2.3.3.5
   Propanoyl-CoA + H2O + Oxaloacetate -> H+ + 2-Methylcitrate + CoA  (cytoplasm)
   Genes: prpC [WP_020924646.1]

31. 2-methylcitrate dehydratase, EC 4.2.1.79
   2-Methylcitrate -> Cis-2-Methylaconitate + H2O  (cytoplasm)
   Genes: G_WP_054496669__46__1 [WP_054496669.1]

32. 2-methylisocitrate dehydratase, EC 4.2.1.99
   Cis-2-Methylaconitate + H2O <-> Methylisocitrate  (cytoplasm)
   Genes: G_WP_054496669__46__1 [WP_054496669.1] or G_WP_107316089__46__1 [WP_107316089.1] or G_WP_107316089__46__1 [WP_107316089.1]

33. Propanoyl-CoA:NADP+ 2-oxidoreductase, EC 1.3.1.-, 1.3.1.84
   Propanoyl-CoA + NADP+ <-> H+ + NADPH + Propenoyl-CoA  (cytoplasm)
   Genes: adhP [WP_006385522.1]

34. D-mannonate hydrolyase, EC 4.2.1.8
   D-Mannonate -> 2-Dehydro-3-deoxy-D-gluconate + H2O  (cytoplasm)
   Genes: manD [WP_006386881.1]

35. 2-dehydro-3-deoxygluconokinase, EC 2.7.1.45, 2.7.1.178
   2-Dehydro-3-deoxy-D-gluconate + ATP -> H+ + ADP + 2-Dehydro-3-deoxy-D-gluconate 6-phosphate  (cytoplasm)
   Genes: G_WP_107315894__46__1 [WP_107315894.1]

36. Phosphomannomutase, EC 5.4.2.8
   D-Mannose 1-phosphate <-> D-Mannose 6-phosphate  (cytoplasm)
   Genes: I6I48_RS27375 [WP_006387748.1] or G_WP_054442659__46__1 [WP_054442659.1]

37. Mannose-6-phosphate isomerase, EC 5.3.1.8
   D-Mannose 6-phosphate <-> D-Fructose 6-phosphate  (cytoplasm)
   Genes: G_WP_060721670__46__1 [WP_060721670.1] or I6I48_RS27400 [WP_020928828.1]

38. Allulose 6-phosphate epimerase, EC 5.1.3.-
   Allulose 6-phosphate <-> D-Fructose 6-phosphate  (cytoplasm)
   Genes: rpe [WP_006386733.1]

39. D-fructose 6-phosphate phosphatase
   H2O + D-Fructose 6-phosphate -> D-Fructose + Phosphate  (cytoplasm)
   Genes: G_WP_049055101__46__1 [WP_049055101.1]

40. Xylose isomerase, EC 5.3.1.5
   D-Glucose <-> D-Fructose  (cytoplasm)

41. Hexokinase (D-fructose:ATP), EC 2.7.1.1, 2.7.1.4
   D-Fructose + ATP -> H+ + ADP + D-Fructose 6-phosphate  (cytoplasm)

42. Sorbitol-6-phosphate dehydrogenase, EC 1.1.1.140
   NAD+ + D-Sorbitol 6-phosphate <-> H+ + D-Fructose 6-phosphate + NADH  (cytoplasm)
   Genes: G_WP_026383327__46__1 [WP_026383327.1]

43. Mannose 6-phosphate phosphatase
   H2O + D-Mannose 6-phosphate -> Phosphate + D-Mannose  (cytoplasm)
   Genes: G_WP_049055101__46__1 [WP_049055101.1]

44. UDPglucose 4-epimerase, EC 5.1.3.2
   UDPglucose <-> UDPgalactose  (cytoplasm)
   Genes: G_WP_107316425__46__1 [WP_107316425.1] or I6I48_RS00235 [WP_006385910.1] or G_WP_006385747__46__1 [WP_006385747.1]

45. Adenosine hydrolase, EC 3.2.2.8, 3.2.2.7, 3.2.2.1
   Adenosine + H2O -> D-Ribose + Adenine  (cytoplasm)
   Genes: G_WP_107316032__46__1 [WP_107316032.1]

46. Phosphoglucomutase, EC 5.4.2.2, 5.4.2.8, 5.4.2.5
   D-Glucose 1-phosphate <-> D-Glucose 6-phosphate  (cytoplasm)
   Genes: I6I48_RS27375 [WP_006387748.1] or G_WP_054442659__46__1 [WP_054442659.1]

47. Fructose-1-phosphate kinase, EC 2.7.1.56
   D-Fructose 1-phosphate + ATP -> H+ + ADP + D-Fructose 1,6-bisphosphate  (cytoplasm)

48. Trehalose-phosphatase, EC 3.1.3.12
   H2O + Alpha,alpha'-Trehalose 6-phosphate -> Phosphate + Trehalose  (cytoplasm)
   Genes: G_WP_054484982__46__1 [WP_054484982.1]

49. 2,5-diketo-D-gluconate reductase
   H+ + 2,5-diketo-D-gluconate + NADPH -> 2-Dehydro-L-gulonate + NADP+  (cytoplasm)
   Genes: G_WP_107316167__46__1 [WP_107316167.1] or I6I48_RS16650 [WP_045953102.1]

50. 2-dehydro-L-gulonate reductase (NADH)
   H+ + 2-Dehydro-L-gulonate + NADH -> L-Idonate + NAD+  (cytoplasm)
   Genes: G_WP_107315628__46__1 [WP_107315628.1]

51. L-idonate 5-dehydrogenase, EC 1.1.1.264, 1.1.1.366
   H+ + 5-Dehydro-D-gluconate + NADH <-> L-Idonate + NAD+  (cytoplasm)
   Genes: G_WP_107316718__46__1 [WP_107316718.1]

52. 2-dehydro-L-gulonate reductase (NADPH)
   H+ + 2-Dehydro-L-gulonate + NADPH -> L-Idonate + NADP+  (cytoplasm)
   Genes: G_WP_107315628__46__1 [WP_107315628.1]

53. 2-Dehydro-L-gulonate reductase to gluconate (NADH)
   H+ + 2-Dehydro-L-gulonate + NADH -> NAD+ + D-Gluconate  (cytoplasm)
   Genes: G_WP_107315628__46__1 [WP_107315628.1]

54. Gluconokinase, EC 2.7.1.12
   ATP + D-Gluconate -> H+ + ADP + 6-Phospho-D-gluconate  (cytoplasm)

55. Phosphogluconate phosphatase
   6-Phospho-D-gluconate + H2O -> Phosphate + D-Gluconate  (cytoplasm)
   Genes: I6I48_RS31150 [WP_024070265.1]

56. 5-keto-D-gluconate 5-reductase
   NAD+ + D-Gluconate <-> H+ + 5-Dehydro-D-gluconate + NADH  (cytoplasm)
   Genes: G_WP_020925719__46__1 [WP_020925719.1] or G_WP_107315919__46__1 [WP_107315919.1]

57. 5-dehydro-D-gluconate reductase, EC 1.1.1.69
   H+ + 5-Dehydro-D-gluconate + NADPH -> D-Gluconate + NADP+  (cytoplasm)
   Genes: G_WP_020925719__46__1 [WP_020925719.1]

58. L-indonate 5-dehydrogenase (NADP), EC 1.1.1.264
   H+ + 5-Dehydro-D-gluconate + NADPH -> L-Idonate + NADP+  (cytoplasm)
   Genes: G_WP_107316718__46__1 [WP_107316718.1]

59. 2-Dehydro-L-gulonate reductase to gluconate (NADPH)
   H+ + 2-Dehydro-L-gulonate + NADPH -> D-Gluconate + NADP+  (cytoplasm)
   Genes: G_WP_107315628__46__1 [WP_107315628.1]

60. L-arabinose isomerase, EC 5.3.1.4, 5.3.1.5
   L-Arabinose <-> L-Ribulose  (cytoplasm)

61. L-ribulokinase (L-ribulose), EC 2.7.1.16
   ATP + L-Ribulose -> H+ + ADP + L-Ribulose 5-phosphate  (cytoplasm)

62. L-ribulose-phosphate 4-epimerase, EC 5.1.3.4
   L-Ribulose 5-phosphate <-> D-Xylulose 5-phosphate  (cytoplasm)
   Genes: I6I48_RS17445 [WP_026383652.1]

63. L-ascorbate 6-phosphate lactonase, EC 3.1.1.-
   L-ascorbate-6-phosphate + H2O -> 3-keto-L-gulonate-6-phosphate + H+  (cytoplasm)

64. 3-keto-L-gulonate 6-phosphate decarboxylase, EC 4.1.1.85
   3-keto-L-gulonate-6-phosphate + H+ -> L-Xylulose 5-phosphate + CO2  (cytoplasm)

65. L-xylulose 5-phosphate 3-epimerase, EC 5.-.-.-, 5.1.3.22
   L-Xylulose 5-phosphate -> L-Ribulose 5-phosphate  (cytoplasm)

66. 2-hydroxy-6-ketonona-2,4-dienedioic acid hydrolase, EC 3.7.1.14
   H2O + 2-Hydroxy-6-oxonona-2,4-diene-1,9-dioate -> H+ + Succinate + 2-Oxopent-4-enoate  (cytoplasm)
   Genes: G_WP_006390033__46__1 [WP_006390033.1]

67. 2-oxopent-4-enoate hydratase, EC 4.2.1.80
   H2O + 2-Oxopent-4-enoate -> 4-Hydroxy-2-oxopentanoate  (cytoplasm)
   Genes: G_WP_107315474__46__1 [WP_107315474.1] or hpaH [WP_006384293.1]

68. 2-O-alpha-mannosyl-6-phosphate-D-glycerate hydrolase, EC 3.2.1.170
   2(alpha-D-Mannosyl-6-phosphate)-D-glycerate + H2O -> (R)-Glycerate + D-Mannose 6-phosphate  (cytoplasm)
   Genes: I6I48_RS00030 [WP_006385953.1]

69. Tartronate semialdehyde reductase, EC 1.1.1.60
   H+ + 2-Hydroxy-3-oxopropanoate + NADH <-> NAD+ + (R)-Glycerate  (cytoplasm)
   Genes: I6I48_RS08390 [WP_006388752.1]

70. N-acetylmannosamine 6-phosphate epimerase, EC 5.1.3.9
   N-Acetyl-D-mannosamine 6-phosphate <-> N-Acetyl-D-glucosamine 6-phosphate  (cytoplasm)
   Genes: G_WP_107316249__46__1 [WP_107316249.1]

71. N-acetylglucosamine-6-phosphate deacetylase, EC 3.5.1.25
   N-Acetyl-D-glucosamine 6-phosphate + H2O -> Acetate + D-Glucosamine 6-phosphate  (cytoplasm)

72. Glucosamine-6-phosphate deaminase, EC 3.5.99.6
   H2O + D-Glucosamine 6-phosphate -> Ammonium + D-Fructose 6-phosphate  (cytoplasm)

73. N-Acetylneuraminate lyase, EC 4.1.3.3
   N-Acetylneuraminate -> N-Acetyl-D-mannosamine + Pyruvate  (cytoplasm)
   Genes: dapA [WP_006386498.1]

74. Malate decarboxylating oxidoreductase (decarboxylating), EC 1.1.1.83
   NAD+ + D-Malate -> Pyruvate + NADH + CO2  (cytoplasm)
   Genes: G_WP_107316821__46__1 [WP_107316821.1]

75. Ribose 1-phosphokinase
   Alpha-D-Ribose 1-phosphate + ATP -> H+ + D-Ribose 1,5-bisphosphate + ADP  (cytoplasm)

76. 3-keto-L-gulonate kinase, EC 2.7.1.53
   ATP + 3-Dehydro-L-gulonate -> 3-keto-L-gulonate-6-phosphate + H+ + ADP  (cytoplasm)
   Genes: G_WP_006386932__46__1 [WP_006386932.1]

77. Allose kinase, EC 2.7.1.55
   D-Allose + ATP -> H+ + ADP + D-Allose 6-phosphate  (cytoplasm)
   Genes: G_WP_107315864__46__1 [WP_107315864.1]

78. Allose 6-phosphate isomerase, EC 5.3.1.6
   D-Allose 6-phosphate <-> Allulose 6-phosphate  (cytoplasm)
   Genes: G_WP_024068305__46__1 [WP_024068305.1]

79. Glycerol 2-phosphate phosphatase (periplasmic), EC 3.1.3.19
   H2O + Glycerol 2-phosphate -> Glycerol + Phosphate  (periplasm)
   Genes: G_WP_026383128__46__1 [WP_026383128.1]

80. Aldehyde dehydrogenase (propanal, NADP)
   NADP+ + H2O + Propanal -> 2 H+ + Propionate (n-C3:0) + NADPH  (cytoplasm)
   Genes: G_WP_054505253__46__1 [WP_054505253.1] or G_WP_006384406__46__1 [WP_006384406.1] or G_WP_006384406__46__1 [WP_006384406.1] or G_WP_006384406__46__1 [WP_006384406.1] or G_WP_107315986__46__1 [WP_107315986.1] or G_WP_107316468__46__1 [WP_107316468.1] or G_WP_054438915__46__1 [WP_054438915.1] or G_WP_020926201__46__1 [WP_020926201.1] or G_WP_107316842__46__1 [WP_107316842.1]

81. 2-Oxobutanoate formate lyase, EC 2.3.1.54
   2-Oxobutanoate + CoA -> Propanoyl-CoA + Formate  (cytoplasm)

82. Formyl-CoA Transferase, EC 2.8.3.16
   Oxalate + Formyl-CoA(4-) <-> Oxalyl-CoA + Formate  (cytoplasm)
   Genes: G_WP_054446291__46__1 [WP_054446291.1]

83. Oxalyl-CoA decarboxylase, EC 4.1.1.8
   H+ + Oxalyl-CoA -> Formyl-CoA(4-) + CO2  (cytoplasm)
   Genes: I6I48_RS08630 [WP_047992642.1]

84. 6-phospho-beta-glucosidase
   6-Phospho-beta-D-glucosyl-(1,4)-D-glucose + H2O -> D-Glucose + D-Glucose 6-phosphate  (cytoplasm)

85. D-glucose O-acetyltransferase, EC 2.3.1.79
   Acetyl-CoA + D-Glucose <-> 6-Acetyl-D-glucose + CoA  (cytoplasm)
   Genes: G_WP_107316590__46__1 [WP_107316590.1]

86. L-galactonate oxidoreductase, EC 1.1.1.
   NAD+ + L-Galactonate -> H+ + D-Tagaturonate + NADH  (cytoplasm)
   Genes: adhP [WP_006385522.1] or G_WP_107316718__46__1 [WP_107316718.1] or G_WP_054484408__46__1 [WP_054484408.1]

87. L-xylulokinase, EC 2.7.1.53
   ATP + L-Xylulose -> H+ + L-Xylulose 5-phosphate + ADP  (cytoplasm)
   Genes: G_WP_006386932__46__1 [WP_006386932.1]

88. 3,5-cyclic-nucleotide phosphodiesterase
   Cyclic diguanosine monophosphate + H2O -> H+ + 5-Phosphoguanylyl(3->5)guanosine  (cytoplasm)
   Genes: I6I48_RS00565 [WP_232295998.1] or G_WP_020927192__46__1 [WP_020927192.1] or G_WP_107316187__46__1 [WP_107316187.1] or G_WP_006388555__46__1 [WP_006388555.1]

89. 1-O-Methyl-Beta-D-glucuronidase
   1-O-methyl-Beta-D-glucuronate + H2O -> D-Glucuronate + Methanol  (cytoplasm)

90. Glucuronate isomerase (D-glucuronate), EC 5.3.1.12
   D-Glucuronate <-> D-Fructuronate  (cytoplasm)

91. Mannonate oxidoreductase, EC 1.1.1.57
   NAD+ + D-Mannonate <-> H+ + D-Fructuronate + NADH  (cytoplasm)
   Genes: G_WP_107316717__46__1 [WP_107316717.1] or G_WP_107316128__46__1 [WP_107316128.1]

92. Myo-Inositol:oxygen oxidoreductase, EC 1.13.99.1
   O2 + Myo-Inositol <-> H+ + D-Glucuronate + H2O  (cytoplasm)

93. 7-?-hydroxysteroid dehydrogenase
   NAD+ + Cholate c -> H+ + 3?,12?-dihydroxy-7-oxo-5?-cholan-24-oate + NADH  (cytoplasm)
   Genes: G_WP_054429417__46__1 [WP_054429417.1]

94. Chito-oligosaccharide mono-deacetylase
   Diacetylchitobiose-6-phosphate + H2O -> Acetate + N-monoacetylchitobiose 6'-phosphate  (cytoplasm)
   Genes: puuE [WP_006389377.1]

95. NADPH-dependent curcumin reductase
   H+ + Curcumin + NADPH -> NADP+ + Dihydrocurcumin  (cytoplasm)
   Genes: G_WP_054472195__46__1 [WP_054472195.1]

96. NADPH-dependent dihydrocurcumin reductase
   H+ + NADPH + Dihydrocurcumin -> NADP+ + Tetrahydrocurcumin  (cytoplasm)
   Genes: G_WP_054472195__46__1 [WP_054472195.1]

97. 3-Methylbutanoyl-CoA:(acceptor) 2,3-oxidoreductase, EC 1.3.8.4, 1.3.8.7, 1.3.99.10
   FAD + Isovaleryl-CoA -> FADH2 + 3-Methylbut-2-enoyl-CoA  (cytoplasm)
   Genes: I6I48_RS04800 [WP_006386961.1]

98. 2-hydroxy-6-ketononotrienedioate hydrolase, EC 3.7.1.14
   H2O + 2-hydroxy-6-ketononatrienedioate -> H+ + Fumarate + 2-Oxopent-4-enoate  (cytoplasm)

99. 2-hydroxyethyldisulfide reductase
   2 Reduced glutathione + 2-hydroxyethyldisulfide -> 2 Mercaptoethanol + Oxidized glutathione  (cytoplasm)
   Genes: G_WP_107316642__46__1 [WP_107316642.1]

100. 2-hydroxycyclohepta-1,4,6-triene-1-carboxyl-CoA thioesterase
   2-hydroxycyclohepta-1,4,6-triene-1-carboxyl-CoA + H2O -> 2-hydroxycyclohepta-1,4,6-triene-1-carboxylate + CoA  (cytoplasm)
   Genes: I6I48_RS11945 [WP_006389349.1]

101. Galactonate dehydratase, EC 4.2.1.140, 4.2.1.6
   D-Galactonate -> H2O + 2-Dehydro-3-deoxy-D-galactonate  (cytoplasm)
   Genes: G_WP_107316071__46__1 [WP_107316071.1]

102. 2-dehydro-3-deoxygalactonokinase, EC 2.7.1.58, 2.7.1.178
   ATP + 2-Dehydro-3-deoxy-D-galactonate -> H+ + ADP + 2-Dehydro-3-deoxy-D-galactonate 6-phosphate  (cytoplasm)
   Genes: G_WP_006385734__46__1 [WP_006385734.1]

103. 3-sulfolactaldehyde reductase
   Sulpholactaldehyde + H+ + NADH -> NAD+ + 2,3-Dihydroxypropane-1-sulfonate  (cytoplasm)
   Genes: G_WP_107316648__46__1 [WP_107316648.1]

104. Hydroxyphenylacetyl-CoA thioesterase
   3,4-dihydroxyphenylacetyl-CoA + H2O -> H+ + 3-4-Dihydroxyphenylacetate + CoA  (cytoplasm)
   Genes: paaI [WP_026382792.1]

105. D(-)-tartrate dehydratase, EC 4.2.1.81
   D-tartrate -> H2O + Oxaloacetate  (cytoplasm)
   Genes: I6I48_RS08995 [WP_006388864.1]

106. Methylmalonyl-CoA decarboxylase, EC 4.1.1.9, 4.1.1.41
   H+ + (S)-Methylmalonyl-CoA -> Propanoyl-CoA + CO2  (cytoplasm)
   Genes: G_WP_038504241__46__1 [WP_038504241.1]

107. UDPglucose pyrophosphohydrolase, EC 3.6.1.8, 3.6.1.45, 3.6.1.9
   H2O + UDPglucose -> 2 H+ + D-Glucose 1-phosphate + UMP  (periplasm)
   Genes: G_WP_054506001__46__1 [WP_054506001.1]

108. D-fructose 1-phosphate phosphatase
   D-Fructose 1-phosphate + H2O -> D-Fructose + Phosphate  (cytoplasm)
   Genes: G_WP_049055101__46__1 [WP_049055101.1]

109. Ribulose-5-Phosphate Phosphatase
   D-Ribulose 5-phosphate + H2O -> D-Ribulose + Phosphate  (cytoplasm)
   Genes: G_WP_049055101__46__1 [WP_049055101.1]

110. Erythrose-4-phosphate phosphatase
   D-Erythrose 4-phosphate + H2O -> Phosphate + D-erythrose  (cytoplasm)
   Genes: G_WP_049055101__46__1 [WP_049055101.1]

111. 2 deoxyglucose 6 phosphatase, EC 3.1.3.68
   2 Deoxy D glucose 6 phosphate + H2O -> Phosphate + 2 Deoxy D glucose  (cytoplasm)
   Genes: G_WP_049055101__46__1 [WP_049055101.1]

112. 3-phosphohydroxypyruvate phosphatase
   H2O + 3-Phosphohydroxypyruvate -> Phosphate + Hydroxypyruvate  (cytoplasm)
   Genes: G_WP_006388293__46__1 [WP_006388293.1]

113. Hydroxypyruvate reductase (NADPH), EC 1.1.1.79, 1.1.1.81
   H+ + Hydroxypyruvate + NADPH -> NADP+ + (R)-Glycerate  (cytoplasm)
   Genes: G_WP_107316861__46__1 [WP_107316861.1] or I6I48_RS06080 [WP_006386738.1] or G_WP_107316243__46__1 [WP_107316243.1] or G_WP_020925383__46__1 [WP_020925383.1] or G_WP_054485486__46__1 [WP_054485486.1] or I6I48_RS17105 [WP_197541471.1] or I6I48_RS20095 [WP_020927595.1] or G_WP_107315628__46__1 [WP_107315628.1] or G_WP_006384017__46__1 [WP_006384017.1] or G_WP_232066913__46__1 [WP_232066913.1]

114. Hydroxypyruvate reductase (NADH), EC 1.1.1.26, 1.1.1.29, 1.1.1.81
   H+ + Hydroxypyruvate + NADH -> NAD+ + (R)-Glycerate  (cytoplasm)
   Genes: G_WP_107316861__46__1 [WP_107316861.1] or I6I48_RS06080 [WP_006386738.1] or G_WP_107316243__46__1 [WP_107316243.1] or G_WP_020925383__46__1 [WP_020925383.1] or G_WP_054485486__46__1 [WP_054485486.1] or I6I48_RS17105 [WP_197541471.1] or I6I48_RS20095 [WP_020927595.1] or G_WP_107315628__46__1 [WP_107315628.1] or G_WP_006384017__46__1 [WP_006384017.1] or G_WP_232066913__46__1 [WP_232066913.1]

115. Hydroxypyruvate isomerase, EC 5.3.1.22
   Hydroxypyruvate <-> 2-Hydroxy-3-oxopropanoate  (cytoplasm)
   Genes: G_WP_024070612__46__1 [WP_024070612.1] or G_WP_024070612__46__1 [WP_024070612.1]

116. D-xylonate dehydratase
   D-Xylonate <-> H2O + 2-dehydro-3-deoxy-D-arabinonate  (cytoplasm)
   Genes: G_WP_006388760__46__1 [WP_006388760.1]

117. 1,3-propanediol dehydrogenase
   H+ + 3-Hydroxypropanal + NADPH <-> 1,3-Propanediol + NADP+  (cytoplasm)
   Genes: G_WP_107316408__46__1 [WP_107316408.1] or ccoP [WP_006387530.1]

118. Maltodextrin glucosidase (maltotriose), EC 3.2.1.20
   H2O + Maltotriose -> Maltose + D-Glucose  (cytoplasm)
   Genes: G_WP_107315860__46__1 [WP_107315860.1]

119. Amylomaltase (maltohexaose), EC 2.4.1.25
   Maltose + Maltohexaose -> D-Glucose + Maltoheptaose  (cytoplasm)
   Genes: G_WP_107315789__46__1 [WP_107315789.1]

120. Maltodextrin glucosidase (maltoheptaose), EC 3.2.1.20
   H2O + Maltoheptaose -> D-Glucose + Maltohexaose  (cytoplasm)
   Genes: G_WP_107315860__46__1 [WP_107315860.1]

121. Maltodextrin glucosidase (maltohexaose), EC 3.2.1.20
   Maltohexaose + H2O -> D-Glucose + Maltopentaose  (cytoplasm)
   Genes: G_WP_107315860__46__1 [WP_107315860.1]

122. Maltodextrin glucosidase (maltopentaose), EC 3.2.1.20, 3.2.1.74
   Maltopentaose + H2O -> D-Glucose + Maltotetraose  (cytoplasm)
   Genes: G_WP_107315860__46__1 [WP_107315860.1]

123. Amylomaltase (maltotetraose), EC 2.4.1.25
   Maltose + Maltotetraose -> D-Glucose + Maltopentaose  (cytoplasm)
   Genes: G_WP_107315789__46__1 [WP_107315789.1]

124. Amylomaltase (maltopentaose), EC 2.4.1.25
   Maltose + Maltopentaose -> D-Glucose + Maltohexaose  (cytoplasm)
   Genes: G_WP_107315789__46__1 [WP_107315789.1]

125. Amylomaltase (maltotriose), EC 2.4.1.25
   Maltose + Maltotriose -> D-Glucose + Maltotetraose  (cytoplasm)
   Genes: G_WP_107315789__46__1 [WP_107315789.1]

126. Maltose O-acetyltransferase, EC 2.3.1.79
   Acetyl-CoA + Maltose <-> Acetyl-maltose + CoA  (cytoplasm)
   Genes: G_WP_107316590__46__1 [WP_107316590.1]

127. Taurine dioxygenase, EC 1.14.11.17
   2-Oxoglutarate + O2 + Taurine -> H+ + Sulfite + Aminoacetaldehyde + Succinate + CO2  (cytoplasm)
   Genes: G_WP_053499055__46__1 [WP_053499055.1]

128. Phosphoglycolate phosphatase, EC 3.1.3.18
   2-Phosphoglycolate + H2O -> Glycolate + Phosphate  (cytoplasm)
   Genes: I6I48_RS06050 [WP_006386732.1]

129. Glycolate oxidase
   Glycolate + Ubiquinone-8 -> Glyoxylate + Ubiquinol-8  (cytoplasm)
   Genes: G_WP_020924478__46__1 [WP_020924478.1] and I6I48_RS13895 [WP_006388443.1] and G_WP_024068247__46__1 [WP_024068247.1]

130. Glycolate oxidase
   Glycolate + 2-Demethylmenaquinone 8 -> Glyoxylate + 2-Demethylmenaquinol 8  (cytoplasm)
   Genes: G_WP_020924478__46__1 [WP_020924478.1] and I6I48_RS13895 [WP_006388443.1] and G_WP_024068247__46__1 [WP_024068247.1]

131. Glycerol-2-phosphate phosphatase, EC 3.1.3.19
   Glycerol 2-phosphate + H2O -> Phosphate + Glycerol  (cytoplasm)
   Genes: G_WP_006386537__46__1 [WP_006386537.1]

132. L-rhamnonate dehydratase
   L-rhamnonate <-> 2-dehydro-3-deoxy-L-rhamnonate + H2O  (cytoplasm)
   Genes: G_WP_107316369__46__1 [WP_107316369.1]

133. ?-D-ribose 1-methylphosphonate 5-triphosphate synthase
   Methylphosphonic acid + ATP -> ?-D-ribose-1-methylphosphonate-5-triphosphate + Adenine  (cytoplasm)
   Genes: I6I48_RS30015 [WP_020926721.1]

134. RPnTP hydrolase
   ?-D-ribose-1-methylphosphonate-5-triphosphate + H2O -> H+ + ?-D-ribose-1-methylphosphonate 5-phosphate + Diphosphate  (cytoplasm)
   Genes: G_WP_107316756__46__1 [WP_107316756.1]

135. Carbon-phosphorous lyase
   ?-D-ribose-1-methylphosphonate 5-phosphate -> 5-phospho-?-D-ribose 1,2-cyclic phosphate + Methane  (cytoplasm)
   Genes: G_WP_024070138__46__1 [WP_024070138.1]

136. 3-Hydroxypropanal Dehydrogenase
   NAD+ + 3-Hydroxypropanal + H2O -> 2 H+ + NADH + 3-Hydroxypropanoate  (cytoplasm)
   Genes: G_WP_107316468__46__1 [WP_107316468.1]

137. Aldehyde dehydrogenase (phenylacetaldehyde, NAD), EC 1.2.1.5, 1.2.1.39
   NAD+ + Phenylacetaldehyde + H2O <-> 2 H+ + Phenylacetic acid + NADH  (cytoplasm)
   Genes: G_WP_054444359__46__1 [WP_054444359.1]

138. Phenylacetate-CoA ligase, EC 6.2.1.30
   Phenylacetic acid + ATP + CoA -> Phenylacetyl-CoA + Diphosphate + AMP  (cytoplasm)
   Genes: G_WP_006388307__46__1 [WP_006388307.1]

139. Ring 1,2-phenylacetyl-CoA epoxidase (NADPH)
   H+ + Phenylacetyl-CoA + O2 + NADPH -> NADP+ + H2O + Ring 1,2-epoxyphenylacetyl-CoA  (cytoplasm)
   Genes: paaA [WP_024068194.1]

140. Ring 1,2-epoxyphenylacetyl-CoA isomerase (oxepin-CoA forming)
   Ring 1,2-epoxyphenylacetyl-CoA <-> 2-oxepin-2(3H)-ylideneacetyl-CoA  (cytoplasm)
   Genes: G_WP_006388305__46__1 [WP_006388305.1]

141. Oxepin-CoA hydrolase/ 3-oxo-5,6-dehydrosuberyl-CoA semialdehyde dehydrogenase (NADP+)
   NADP+ + 2 H2O + 2-oxepin-2(3H)-ylideneacetyl-CoA -> 2 H+ + 3-oxo-5,6-dehydrosuberyl-CoA + NADPH  (cytoplasm)
   Genes: G_WP_107316426__46__1 [WP_107316426.1]

142. 3-oxo-5,6-dehydrosuberyl-CoA thiolase, EC 2.3.1.223
   3-oxo-5,6-dehydrosuberyl-CoA + CoA -> Acetyl-CoA + 2,3-dehydroadipyl-CoA  (cytoplasm)
   Genes: G_WP_006388305__46__1 [WP_006388305.1] and G_WP_107315711__46__1 [WP_107315711.1]

143. 2,3-dehydroadipyl-CoA hydratase, EC 4.2.1.17
   H2O + 2,3-dehydroadipyl-CoA <-> (3S)-3-Hydroxyadipyl-CoA  (cytoplasm)
   Genes: I6I48_RS06370 [WP_020925438.1] or I6I48_RS06375 [WP_054483485.1] or I6I48_RS07180 [WP_020925306.1] or G_WP_006388863__46__1 [WP_006388863.1] or G_WP_107315882__46__1 [WP_107315882.1] or G_WP_054444569__46__1 [WP_054444569.1] or G_WP_054499050__46__1 [WP_054499050.1] or G_WP_107315594__46__1 [WP_107315594.1] or G_WP_107315688__46__1 [WP_107315688.1] or G_WP_060721619__46__1 [WP_060721619.1] or G_WP_054472790__46__1 [WP_054472790.1] or G_WP_006385518__46__1 [WP_006385518.1]

144. 3-hydroxyadipyl-CoA dehydrogenase (NAD+), EC 1.1.1.35, 1.1.1.157
   NAD+ + (3S)-3-Hydroxyadipyl-CoA <-> H+ + 3-Oxoadipyl-CoA + NADH  (cytoplasm)
   Genes: G_WP_107316438__46__1 [WP_107316438.1] or I6I48_RS01890 [WP_024070574.1] or G_WP_020927187__46__1 [WP_020927187.1] or G_WP_107316422__46__1 [WP_107316422.1] or G_WP_020929086__46__1 [WP_020929086.1]

145. Acetyl-CoA:acetoacetyl-CoA transferase, EC 2.8.3.9, 2.8.3.8
   Acetyl-CoA + Acetoacetate -> Acetate + Acetoacetyl-CoA  (cytoplasm)
   Genes: G_WP_107315964__46__1 [WP_107315964.1] and I6I48_RS11855 [WP_006389331.1]

146. Acetyl-CoA:butyrate-CoA transferase, EC 2.8.3.8
   Acetyl-CoA + Butyrate (n-C4:0) -> Acetate + Butanoyl-CoA  (cytoplasm)
   Genes: G_WP_107315964__46__1 [WP_107315964.1] and I6I48_RS11855 [WP_006389331.1]

147. Acetyl-CoA:hexanoate-CoA transferase, EC 2.8.3.8
   Acetyl-CoA + Hexanoate (n-C6:0) -> Acetate + Hexanoyl-CoA (n-C6:0CoA)  (cytoplasm)
   Genes: G_WP_107315964__46__1 [WP_107315964.1] and I6I48_RS11855 [WP_006389331.1]

148. Phenylacetyl-CoA thioesterase
   Phenylacetyl-CoA + H2O -> H+ + Phenylacetic acid + CoA  (cytoplasm)
   Genes: paaI [WP_026382792.1]

149. UDPgalactose pyrophosphohydrolase, EC 3.6.1.45
   H2O + UDPgalactose -> Alpha-D-Galactose 1-phosphate + 2 H+ + UMP  (periplasm)
   Genes: G_WP_107316282__46__1 [WP_107316282.1]

150. UDP-N-acetyl-D-glucosamine pyrophosphohydrolase (periplasm), EC 3.6.1.45
   H2O + UDP-N-acetyl-D-glucosamine -> 2 H+ + N-Acetyl-D-glucosamine 1-phosphate + UMP  (periplasm)
   Genes: G_WP_107316282__46__1 [WP_107316282.1]

151. UDP-N-acetyl-D-galactosamine pyrophosphohydrolase (periplasm), EC 3.6.1.45
   H2O + UDP-N-acetyl-D-galactosamine -> 2 H+ + N-Acetyl-D-galactosamine 1-phosphate + UMP  (periplasm)
   Genes: G_WP_107316282__46__1 [WP_107316282.1]

152. UDP-D-glucuronate pyrophosphohydrolase (periplasm)
   H2O + UDP-D-glucuronate -> 2 H+ + D-Glucuronate 1-phosphate + UMP  (periplasm)
   Genes: G_WP_107316282__46__1 [WP_107316282.1]

153. Galactitol-1-phosphate dehydrogenase, EC 1.1.1.251
   NAD+ + Galactitol 1-phosphate <-> H+ + D-Tagatose 6-phosphate + NADH  (cytoplasm)
   Genes: G_WP_107316718__46__1 [WP_107316718.1]

154. Altronate hydrolase, EC 4.2.1.7
   D-Altronate -> 2-Dehydro-3-deoxy-D-gluconate + H2O  (cytoplasm)
   Genes: G_WP_053501256__46__1 [WP_053501256.1]

155. Galactarate dehydratase, EC 4.2.1.42
   D-Galactarate -> 5-Dehydro-4-deoxy-D-glucarate + H2O  (cytoplasm)
   Genes: G_WP_053501256__46__1 [WP_053501256.1]

156. 5-dehydro-4-deoxyglucarate aldolase, EC 4.1.2.20
   5-Dehydro-4-deoxy-D-glucarate -> 2-Hydroxy-3-oxopropanoate + Pyruvate  (cytoplasm)
   Genes: G_WP_006384010__46__1 [WP_006384010.1]

157. 2,5-diketo-D-gluconate reductase (NADPH), EC 1.1.1.215
   H+ + 2,5-diketo-D-gluconate + NADPH -> NADP+ + 5-Dehydro-D-gluconate  (cytoplasm)
   Genes: G_WP_107315628__46__1 [WP_107315628.1]

158. 2,5-diketo-D-gluconate reductase (NADH)
   H+ + 2,5-diketo-D-gluconate + NADH -> NAD+ + 5-Dehydro-D-gluconate  (cytoplasm)
   Genes: G_WP_107315628__46__1 [WP_107315628.1]

159. 3-hydroxycinnamate hydroxylase, EC 1.14.13.127
   H+ + O2 + 3-hydroxycinnamic acid + NADH -> 2,3-dihydroxicinnamic acid + NAD+ + H2O  (cytoplasm)
   Genes: G_WP_107315869__46__1 [WP_107315869.1]

160. 3-(3-hydroxy-phenyl)propionate hydroxylase, EC 1.14.13.127
   H+ + O2 + 3-(3-hydroxy-phenyl)propionate + NADH -> 3-(2,3-Dihydroxyphenyl)propanoate + NAD+ + H2O  (cytoplasm)
   Genes: G_WP_107315869__46__1 [WP_107315869.1]

161. Phenylpropanoate Dioxygenase, EC 1.14.12.19
   H+ + O2 + Phenylpropanoate + NADH -> NAD+ + Cis-3-(3-carboxyethyl)-3,5-cyclohexadiene-1,2-diol  (cytoplasm)
   Genes: G_WP_020925024__46__1 [WP_020925024.1] and G_WP_107316701__46__1 [WP_107316701.1] and G_WP_038503541__46__1 [WP_038503541.1]

162. 2,3-dihydroxyphenylpropionate dehydrogenase, EC 1.3.1.87
   NAD+ + Cis-3-(3-carboxyethyl)-3,5-cyclohexadiene-1,2-diol -> H+ + 3-(2,3-Dihydroxyphenyl)propanoate + NADH  (cytoplasm)
   Genes: G_WP_054429417__46__1 [WP_054429417.1]

163. Cinnamate dioxygenase, EC 1.14.12.19
   H+ + O2 + Trans-Cinnamate + NADH -> NAD+ + Cis-3-(3-carboxyethenyl)-3,5-cyclohexadiene-1,2-diol  (cytoplasm)
   Genes: G_WP_020925024__46__1 [WP_020925024.1] and G_WP_107316701__46__1 [WP_107316701.1] and G_WP_038503541__46__1 [WP_038503541.1]

164. 2,3-dihydroxycinnamate dehydrogenase, EC 1.3.1.87
   NAD+ + Cis-3-(3-carboxyethenyl)-3,5-cyclohexadiene-1,2-diol -> H+ + 2,3-dihydroxicinnamic acid + NADH  (cytoplasm)
   Genes: G_WP_054429417__46__1 [WP_054429417.1]

165. Phenylhydantoinase
   Phenylhydantoin + H2O -> Phenylureidoacetic acid  (cytoplasm)
   Genes: G_WP_107316092__46__1 [WP_107316092.1]

166. Gamma-glutamyl-gamma-aminobutyric acid hydrolase, EC 3.5.1.94
   Gamma-glutamyl-gamma aminobutyric acid + H2O -> L-Glutamate + 4-Aminobutanoate  (cytoplasm)

167. Gamma glutamyl putrescine synthase, EC 6.3.1.11
   ATP + L-Glutamate + Putrescine -> H+ + ADP + Phosphate + Gamma-glutamyl-putrescine  (cytoplasm)
   Genes: G_WP_107316843__46__1 [WP_107316843.1]

168. Gamma glutamyl putrescine oxidase
   O2 + Gamma-glutamyl-putrescine + H2O -> Ammonium + Hydrogen peroxide + Gamma-glutamyl-gamma-butyraldehyde  (cytoplasm)
   Genes: G_WP_107316372__46__1 [WP_107316372.1]

169. Gamma-glutamyl-gamma aminobutyric acid dehydrogenase, EC 1.2.1.-
   NADP+ + H2O + Gamma-glutamyl-gamma-butyraldehyde <-> Gamma-glutamyl-gamma aminobutyric acid + 2 H+ + NADPH  (cytoplasm)
   Genes: G_WP_070541158__46__1 [WP_070541158.1] or G_WP_006384406__46__1 [WP_006384406.1] or G_WP_006384406__46__1 [WP_006384406.1] or G_WP_006384406__46__1 [WP_006384406.1] or G_WP_107315986__46__1 [WP_107315986.1] or G_WP_107316468__46__1 [WP_107316468.1] or G_WP_020926201__46__1 [WP_020926201.1] or G_WP_107316842__46__1 [WP_107316842.1]

Genes: G_WP_060721670__46__1, I6I48_RS27400, I6I48_RS09095, G_WP_006386932__46__1, G_WP_370445589__46__1, I6I48_RS27375, G_WP_054442659__46__1, I6I48_RS02585, G_WP_006386777__46__1, G_WP_054505253__46__1, G_WP_107315452__46__1, G_WP_024070791__46__1, G_WP_006384010__46__1, manD, G_WP_107316425__46__1, I6I48_RS00235, G_WP_006385747__46__1, G_WP_054429417__46__1, fba, G_WP_107316032__46__1, G_WP_107316861__46__1, I6I48_RS06080, G_WP_107316243__46__1, G_WP_020925383__46__1, G_WP_054485486__46__1, I6I48_RS17105, I6I48_RS20095, G_WP_107315628__46__1, G_WP_006384017__46__1, G_WP_232066913__46__1, G_WP_054484982__46__1, G_WP_107316167__46__1, I6I48_RS16650, acs, G_WP_107315960__46__1, prpB, G_WP_006390033__46__1, G_WP_107315540__46__1, I6I48_RS30180, I6I48_RS00030, G_WP_107316249__46__1, dapA, G_WP_070541158__46__1, G_WP_006384406__46__1, G_WP_107315986__46__1, G_WP_107316468__46__1, G_WP_020926201__46__1, G_WP_107316842__46__1, G_WP_107316821__46__1, I6I48_RS08390, G_WP_107315864__46__1, rpe, G_WP_026383128__46__1, G_WP_054438915__46__1, G_WP_107316372__46__1, G_WP_054496669__46__1, G_WP_107316089__46__1, adhP, G_WP_107316718__46__1, G_WP_054484408__46__1, I6I48_RS00565, G_WP_020927192__46__1, G_WP_107316187__46__1, G_WP_006388555__46__1, G_WP_006388305__46__1, G_WP_107316426__46__1, I6I48_RS06370, I6I48_RS06375, I6I48_RS07180, G_WP_006388863__46__1, G_WP_107315882__46__1, G_WP_054444569__46__1, G_WP_054499050__46__1, G_WP_107315594__46__1, G_WP_107315688__46__1, G_WP_060721619__46__1, G_WP_054472790__46__1, G_WP_006385518__46__1, puuE, G_WP_054472195__46__1, G_WP_020925719__46__1, G_WP_107315919__46__1, paaA, G_WP_107316438__46__1, I6I48_RS01890, G_WP_020927187__46__1, G_WP_107316422__46__1, G_WP_020929086__46__1, I6I48_RS04800, G_WP_054446291__46__1, prpC, G_WP_107316642__46__1, I6I48_RS11945, G_WP_107316843__46__1, G_WP_024070612__46__1, G_WP_107316071__46__1, G_WP_006385734__46__1, G_WP_107316072__46__1, G_WP_053501291__46__1, G_WP_045953099__46__1, G_WP_107316648__46__1, paaI, I6I48_RS08995, I6I48_RS31150, G_WP_038504241__46__1, I6I48_RS02360, G_WP_054506001__46__1, G_WP_049055101__46__1, G_WP_006388293__46__1, G_WP_020924478__46__1, I6I48_RS13895, G_WP_024068247__46__1, G_WP_006388760__46__1, G_WP_006388307__46__1, G_WP_006384294__46__1, G_WP_107316408__46__1, ccoP, I6I48_RS08630, G_WP_107315894__46__1, G_WP_107315860__46__1, G_WP_107315711__46__1, G_WP_024068305__46__1, G_WP_053499055__46__1, I6I48_RS06050, G_WP_054484958__46__1, G_WP_049073028__46__1, G_WP_026383327__46__1, G_WP_107315964__46__1, I6I48_RS11855, G_WP_006386537__46__1, G_WP_107316756__46__1, G_WP_107316369__46__1, G_WP_107316416__46__1, otnC, I6I48_RS30015, G_WP_054444359__46__1, G_WP_107315474__46__1, hpaH, I6I48_RS17445, G_WP_024070138__46__1, G_WP_107316282__46__1, G_WP_053501256__46__1, G_WP_107315869__46__1, G_WP_107315789__46__1, G_WP_020925024__46__1, G_WP_107316701__46__1, G_WP_038503541__46__1, G_WP_107316092__46__1, G_WP_107316590__46__1, G_WP_107316717__46__1, G_WP_107316128__46__1